The Consensus Genome-Scale Metabolic Model of Yeast (hongzhonglu/digital_cell_course): genome-scale metabolic model of Saccharomyces cerevisiae S288C
File BY4741_Stressed_1784042160_C50_BY26.xml in the GitHub repository hongzhonglu/digital_cell_course.

The model has 2253 reactions, 2120 metabolites and 654 genes. Metabolites by compartment: cytoplasm 706, extracellular 277, endoplasmic reticulum membrane 236, mitochondrion 182, lipid particle 124, mitochondrial membrane 107, cell envelope 89, endoplasmic reticulum 86, nucleus 66, vacuolar membrane 61, Golgi 54, peroxisome 48, Golgi membrane 46, vacuole 38.

Subsystems (reactions, genes):
- Exchange reaction: 273, 0
- SLIME reaction: 188, 0
- Transport [c, e]: 181, 75
- Glycerolipid metabolism: 134, 22
- Transport [c, m]: 102, 20
- Glycerophospholipid metabolism: 95, 16
- Transport [erm, lp]: 78, 0
- Transport [c, erm]: 72, 3
- Purine metabolism: 50, 32
- Transport [c, n]: 49, 0
- Transport [ce, erm]: 44, 0
- Transport [er, g]: 40, 0
- Transport [erm, vm]: 40, 0
- Transport [c, lp]: 34, 0
- Transport [c, v]: 32, 7
- Pyrimidine metabolism: 30, 20
- Transport [erm, mm]: 30, 0
- Transport [c, ce]: 29, 2
- Steroid biosynthesis: 26, 13
- Glycolysis / gluconeogenesis: 26, 42
- Transport [c, er]: 26, 2
- Transport [c, p]: 26, 0
- Biosynthesis of unsaturated fatty acids: 26, 7
- Inositol phosphate metabolism: 24, 9
- Transport [erm, gm]: 24, 0
- Glycine, serine and threonine metabolism: 23, 19
- Arginine and proline metabolism: 21, 12
- tRNA metabolism: 21, 23
- Valine, leucine and isoleucine metabolism: 19, 11
- Phenylalanine, tyrosine and tryptophan biosynthesis: 18, 14
- Cysteine and methionine metabolism: 16, 17
- Fatty acid biosynthesis: 16, 8
- Fatty acid ester pathway: 15, 19
- Transport [c, mm]: 14, 0
- Tryptophan metabolism: 13, 12
- Pentose phosphate pathway: 13, 19
- Transport [c, vm]: 13, 0
- Sulfur metabolism: 12, 11
- Dipeptidases: 12, 3
- Histidine metabolism: 11, 8
- Sphingolipid metabolism: 11, 4
- Porphyrin and chlorophyll metabolism: 11, 19
- Oxidative phosphorylation: 11, 54
- Citrate cycle (TCA cycle): 11, 20
- Transport [c, g]: 11, 0
- Riboflavin metabolism: 10, 8
- Pantothenate and coa biosynthesis: 10, 10
- Folate biosynthesis: 10, 7
- Pyruvate metabolism: 10, 13
- Complex alcohol metabolism: 9, 12
- Alanine, aspartate and glutamate metabolism: 9, 11
- Tyrosine metabolism: 9, 6
- Terpenoid backbone biosynthesis: 9, 9
- Nicotinate and nicotinamide metabolism: 9, 13
- Growth: 9, 0
- Alternate carbon metabolism: 9, 3
- Lysine metabolism: 8, 10
- Fatty acid degradation: 8, 2
- Thiamine metabolism: 8, 5
- Transport [erm, n]: 8, 0
- Transport [vm, gm]: 8, 0
- Transport [vm, ce]: 8, 0
- Starch and sucrose metabolism: 7, 15
- Arginine biosynthesis: 7, 6
- Fructose and mannose metabolism: 7, 7
- Glutathione metabolism: 7, 15
- Butanoate metabolism: 6, 5
- Glyoxylate and dicarboxylate metabolism: 6, 2
- Amino sugar and nucleotide sugar metabolism: 6, 7
- Arachidonic acid metabolism: 6, 1
- Transport [c, gm]: 6, 0
- N-glycan biosynthesis: 5, 16
- Galactose metabolism: 5, 2
- Transport [p, m]: 5, 0
- Ubiquinone and other terpenoid-quinone biosynthesis: 4, 1
- Phosphatidylinositol signaling system: 4, 1
- One carbon pool by folate: 4, 3
- Phenylalanine metabolism: 4, 7
- Beta-alanine metabolism: 4, 3
- Pentose and glucuronate interconversions: 4, 1
- Transport [erm, er]: 4, 0
- Transport [m, mm]: 4, 2
- Glycosylphosphatidylinositol (gpi)-anchor biosynthesis: 3, 3
- Cyclic nucleotide metabolism: 3, 1
- Nitrogen metabolism: 3, 0
- Transport[c, e]: 3, 1
- Vitamin b6 metabolism: 2, 1
- C5-branched dibasic acid metabolism: 2, 0
- Superoxide metabolism: 2, 2
- Ascorbate and aldarate metabolism: 2, 1
- Taurine and hypotaurine metabolism: 2, 0
- Biotin metabolism: 1, 0
- Propanoate metabolism: 1, 0
- Transport [m, v]: 1, 2
- Insect hormone biosynthesis: 1, 1

Biomass reaction biomass pseudoreaction: 55.3 ATP + 55.3 H2O + lipid + protein + carbohydrate + RNA + DNA + cofactor + ion => 55.3 ADP + biomass + 55.3 H+ + 55.3 phosphate